Chloroalkane and chloroalkene degradation in Capnocytophaga gingivalis
Subsystem of 1017.4 (emmamglass/Bacterial_Pathogens_GENRE_Database), a genome-scale metabolic model of Capnocytophaga gingivalis. It holds 4 reactions and 2 genes.
The model file names no subsystems; reactions are grouped by the subsystem or pathway that their identifiers have in BiGG, VMH, KEGG or MetaCyc, so a group may be only a fragment of its pathway.
Identifiers like mvn:Mevan_1152 are KEGG genes, often of other species, which seem to stand in for this genome's matching genes.

1. Reduced Ferredoxin:Acetylene Oxidoreductase (Atp-Hydrolysing) (rxn06926_c), EC 1.18.6.1
   Ethyne + H2O + ATP + H+ + Reducedferredoxin <=> Ethylene + ADP + Phosphate + Oxidizedferredoxin  (cytosol)
   Genes: mvn:Mevan_1152

2. cis-1,3-Dichloropropene chlorohydrolase (rxn03669_c), EC 3.8.1.5
   cis-1,3-Dichloropropene + H2O <=> cis-3-Chloro-2-propene-1-ol + H+ + Cl-  (cytosol)
   Genes: say:TPY_0500

3. 1,2-Dichloroethane halidohydrolase (rxn03596_c), EC 3.8.1.5
   Dutch liquid + H2O <=> 2-Chloroethanol + H+ + Cl-  (cytosol)
   Genes: say:TPY_0500

4. trans-1,3-Dichloropropene chlorohydrolase (rxn03668_c), EC 3.8.1.5
   trans-1,3-Dichloropropene + H2O <=> trans-3-Chloro-2-propene-1-ol + H+ + Cl-  (cytosol)
   Genes: say:TPY_0500